Homogentisate Pathway in Pseudomonas putida KT2440
Subsystem of MD3 (SystemsBioinformatics/pub-data), a genome-scale metabolic model of Pseudomonas putida KT2440. It holds 7 reactions and 8 genes.

1. 4 Hydroxyphenylpyruvateoxygen oxidoreductase, EC 1.13.11.27
   3-(4-Hydroxyphenyl)pyruvate + O2 => CO2 + Homogentisate  (cytosol)
   Genes: PP_3433

2. Homogentisateoxygen 1 2 oxidoreductase  decyclizing, EC 1.13.11.5
   Homogentisate + O2 => 4 Maleylacetoacetate + H+  (cytosol)
   Genes: PP_4621

3. Maleylacetoacetate isomerase, EC 5.2.1.2
   4 Maleylacetoacetate => 4 Fumarylacetoacetate  (cytosol)
   Genes: PP_4619

4. Fumarylacetoacetase, EC 3.7.1.2
   4 Fumarylacetoacetate + H2O => Acetoacetate + Fumarate + H+  (cytosol)
   Genes: PP_4620

5. 6,7-dihydropteridine reductase, EC 1.5.1.34
   6,7-Dihydrobiopterin + H+ + NADH => NAD+ + Tetrahydrobiopterin  (cytosol)
   Genes: PP_2432

6. L-Phenylalanine,tetrahydrobiopterin:oxygen oxidoreductase (4-hydroxylating) Phenylalanine, tyrosine and tryptophan biosynthesis EC:1.14.16.1, EC 1.14.16.4
   O2 + L-Phenylalanine + Tetrahydrobiopterin => 6,7-Dihydrobiopterin + H2O + L-Tyrosine  (cytosol)
   Genes: PP_4490

7. Tyrosine transaminase, EC 2.6.1.1, 2.6.1.5, 2.6.1.57, 2.6.1.9
   2-Oxoglutarate + L-Tyrosine <=> 3-(4-Hydroxyphenyl)pyruvate + L-Glutamate  (cytosol)
   Genes: PP_3590 or PP_1972

Genes: PP_3433, PP_2432, PP_4620, PP_4621, PP_4619, PP_4490, PP_3590, PP_1972